Beta-alanine metabolism in Romboutsia nov ERR1022375
Subsystem of AGORA2 Romboutsia nov ERR1022375, a genome-scale metabolic model of Romboutsia nov ERR1022375, version 2.01. It holds 3 reactions and 1 gene.

1. Aminobutyraldehyde Dehydrogenase, EC 1.2.1.-, 1.2.1.19, 1.2.1.3
   4-Aminobutanal + H2O + NAD+ → 4-Aminobutanoate + 2 H+ + NADH  (cytosol)
   Genes: ERR1022375.contigs.RAST.CDS.3292

2. 4-Aminobutyraldehyde:nad[c]+ oxidoreductase, EC 1.2.1.3
   4-Aminobutanal + H2O + NADP+ ⇌ 4-Aminobutanoate + 2 H+ + NADPH  (cytosol)
   Genes: ERR1022375.contigs.RAST.CDS.3292

3. Beta-Aminopropion Aldehyde:NAD+ Oxidoreductase
   beta-Aminopropion aldehyde + H2O + NAD+ → beta-alanine + 2 H+ + NADH  (cytosol)
   Genes: ERR1022375.contigs.RAST.CDS.3292